One subsystem of AGORA2 Streptococcus sanguinis SK353, a genome-scale metabolic model of Streptococcus sanguinis SK353, version 2.01: 19 reactions and 4 genes.

1. alpha-Amino-acid-ester aminoacylhydrolase
   alpha-Amino acid ester + Water ⇌ alpha-Amino acid + proton + alcohol  (cytosol)
   Genes: WP_002898345.1

2. Hydrolysis of L-alanyl-L-aspartate, EC 3.4.11.23
   L-alanyl-L-aspartate + Water ⇌ L-alanine + L-aspartate  (cytosol)
   Genes: (HMPREF9388_RS09035 or WP_002897263.1) or HMPREF9388_RS04315

3. Hydrolysis of L-alanyl-L-glutamine, EC 3.4.11.23
   L-alanyl-L-glutamine + Water ⇌ L-alanine + L-glutamine  (cytosol)
   Genes: (WP_002897263.1 or HMPREF9388_RS09035) or HMPREF9388_RS04315

4. Hydrolysis of L-alanyl-L-glutamate, EC 3.4.11.23
   L-alanyl-L-glutamate + Water ⇌ L-alanine + L-glutamate  (cytosol)
   Genes: (HMPREF9388_RS09035 or WP_002897263.1) or HMPREF9388_RS04315

5. Hydrolysis of L-alanylglycine, EC 3.4.11.23
   L-alanylglycine + Water ⇌ L-alanine + Glycine  (cytosol)
   Genes: (HMPREF9388_RS09035 or WP_002897263.1) or HMPREF9388_RS04315

6. Hydrolysis of L-alanyl-L-histidine, EC 3.4.11.23
   L-alanyl-L-histidine + Water ⇌ L-alanine + L-histidine  (cytosol)
   Genes: (HMPREF9388_RS09035 or WP_002897263.1) or HMPREF9388_RS04315

7. Hydrolysis of L-alanyl-L-leucine, EC 3.4.11.23
   L-alanyl-L-leucine + Water ⇌ L-alanine + L-leucine  (cytosol)
   Genes: (HMPREF9388_RS09035 or WP_002897263.1) or HMPREF9388_RS04315

8. Hydrolysis of L-alanyl-L-threonine, EC 3.4.11.23
   L-alanyl-L-threonine + Water ⇌ L-alanine + L-threonine  (cytosol)
   Genes: (WP_002897263.1 or HMPREF9388_RS09035) or HMPREF9388_RS04315

9. Hydrolysis of L-methionyl-L-alanine, EC 3.4.11.23
   Water + L-methionyl-L-alanine ⇌ L-alanine + L-methionine  (cytosol)
   Genes: (HMPREF9388_RS09035 or WP_002897263.1) or HMPREF9388_RS04315

10. Hydrolysis of Glycyl-L-methionine, EC 3.4.11.23
   Glycyl-L-methionine + Water ⇌ Glycine + L-methionine  (cytosol)
   Genes: (HMPREF9388_RS09035 or WP_002897263.1) or HMPREF9388_RS04315

11. Hydrolysis of Glycyl-L-asparagine, EC 3.4.11.23
   Glycyl-L-asparagine + Water ⇌ L-asparagine + Glycine  (cytosol)
   Genes: (WP_002897263.1 or HMPREF9388_RS09035) or HMPREF9388_RS04315

12. Hydrolysis of Glycyl-L-aspartate, EC 3.4.11.23
   Glycyl-L-aspartate + Water ⇌ L-aspartate + Glycine  (cytosol)
   Genes: (HMPREF9388_RS09035 or WP_002897263.1) or HMPREF9388_RS04315

13. Hydrolysis of Glycyl-L-glutamine, EC 3.4.11.23
   Glycyl-L-glutamine + Water ⇌ L-glutamine + Glycine  (cytosol)
   Genes: (HMPREF9388_RS09035 or WP_002897263.1) or HMPREF9388_RS04315

14. Hydrolysis of Glycyl-L-glutamate, EC 3.4.11.23
   Glycyl-L-glutamate + Water ⇌ L-glutamate + Glycine  (cytosol)
   Genes: (WP_002897263.1 or HMPREF9388_RS09035) or HMPREF9388_RS04315

15. Hydrolysis of Glycylleucine, EC 3.4.11.2
   Glycylleucine + Water ⇌ Glycine + L-leucine  (cytosol)
   Genes: (WP_002897263.1 or HMPREF9388_RS09035) or HMPREF9388_RS04315

16. Hydrolysis of Glycylphenylalanine, EC 3.4.11.2
   Glycylphenylalanine + Water ⇌ Glycine + L-phenylalanine  (cytosol)
   Genes: (WP_002897263.1 or HMPREF9388_RS09035) or HMPREF9388_RS04315

17. Hydrolysis of Prolylglycine, EC 3.4.13.18
   Glycylproline + Water ⇌ Glycine + L-proline  (cytosol)
   Genes: (HMPREF9388_RS09035 or WP_002897263.1) or HMPREF9388_RS04315

18. Hydrolysis of Glycyl-L-tyrosine, EC 3.4.11.23
   Glycyl-L-tyrosine + Water ⇌ Glycine + L-tyrosine  (cytosol)
   Genes: (HMPREF9388_RS09035 or WP_002897263.1) or HMPREF9388_RS04315

19. Gly-Cys aminopeptidase
   Gly-Cys + Water → L-cysteine + Glycine  (cytosol)
   Genes: (WP_002897263.1 or HMPREF9388_RS09035) or HMPREF9388_RS04315

Subsystem: Peptide metabolism